Hyphomicrobium-nitrativorans (paromita98/RECONSTRUCTION-OF-GENOME-SCALE-METABOLIC-MODEL): flavonoid di-C-glucosylation
Organism: Hyphomicrobium nitrativorans
6 reactions.

reaction | equation | compartment | EC | gene rule | PMID
4-Coumarate:CoA ligase (AMP-forming) | ATP + CoA + 4-Coumarate → H+ + AMP + PPi + 4-Coumaroyl-CoA | cytosol | 6.2.1.12 | - | -
Caffeate:CoA ligase (AMP-forming) | ATP + CoA + Caffeate → H+ + AMP + PPi + Caffeoyl-CoA | cytosol | 6.2.1.12 | - | -
Ferulate:CoA ligase (AMP-forming) | ATP + CoA + Ferulate → H+ + AMP + PPi + Feruloyl-CoA | cytosol | 6.2.1.34 | - | -
Sinapate:CoA ligase (AMP-forming) | ATP + CoA + Sinapate → H+ + AMP + PPi + Sinapoyl-CoA | cytosol | 6.2.1.12 | - | -
trans-Cinnamate:CoA ligase (AMP-forming) | ATP + CoA + (E)-Cinnamate → H+ + AMP + PPi + Cinnamoyl-CoA | cytosol | 6.2.1.12 | - | -
4-coumarate:CoA ligase (AMP-forming) | ATP + CoA + 5-Hydroxyferulate → AMP + PPi + 5-Hydroxyferuloyl-CoA | cytosol | 6.2.1.12 | - | -